Gut microbiome atlas model msp_0123: Fructose and mannose metabolism
Organism: Prevotella sp. CAG:520 (metagenomic species pangenome msp_0123)
14 reactions.
The model file names no subsystems; reactions are grouped by the subsystem or pathway that their identifiers have in BiGG, VMH, KEGG or MetaCyc, so a group may be only a fragment of its pathway.

1. D-Mannitol:NAD+ 2-oxidoreductase (rxn00629), EC 1.1.1.11, 1.1.1.67
   NAD + D-Mannitol <-> NADH + H+ + D-Fructose  (cytosol)

2. D-Glucitol:NAD+ 2-oxidoreductase (rxn00634), EC 1.1.1.14, 1.1.1.15
   NAD + Sorbitol <-> NADH + H+ + D-Fructose  (cytosol)

3. Protein-N(pai)-phosphohistidine:sugar N(pai)-phosphotransferase (rxn06348), EC 2.7.1.69
   H+ + D-Fructose + Protein N-pros-phosphohistidine -> D-fructose-1-phosphate + Protein histidine  (cytosol)

4. D-Fructose 1-phosphate D-glyceraldehyde-3-phosphate-lyase (rxn01870), EC 4.1.2.13
   D-fructose-1-phosphate -> Glycerone-phosphate + D-Glyceraldehyde  (cytosol)

5. L-Fuculose-1-phosphate lactaldehyde-lyase (rxn01620), EC 4.1.2.17
   L-Fuculose1-phosphate <-> Glycerone-phosphate + L-Lactaldehyde  (cytosol)

6. L-Rhamnose ketol-isomerase (rxn01761), EC 5.3.1.14
   L-Rhamnose <-> L-Rhamnulose  (cytosol)

7. ATP:L-rhamnulose 1-phosphotransferase (rxn02161), EC 2.7.1.5
   ATP + L-Rhamnulose <-> ADP + L-Rhamnulose 1-phosphate  (cytosol)

8. ATP:6-deoxy-L-galactose 1-phosphotransferase (rxn02262), EC 2.7.1.52
   ATP + L-Fucose <-> ADP + L-Fucose 1-phosphate  (cytosol)

9. L-Fucose ketol-isomerase (rxn02263), EC 5.3.1.25
   L-Fucose <-> L-Fuculose  (cytosol)

10. Protein-N(pai)-phosphohistidine:sugar N(pai)-phosphotransferase (rxn06201), EC 2.7.1.69
   H+ + D-Mannose + Protein N-pros-phosphohistidine -> D-mannose-6-phosphate + Protein histidine  (cytosol)

11. D-Mannose 6-phosphate 1,6-phosphomutase (rxn01329), EC 5.4.2.8
   D-mannose-6-phosphate <-> D-Mannose1-phosphate  (cytosol)

12. GTP:alpha-D-mannose-1-phosphate guanylyltransferase (rxn00641), EC 2.7.7.13
   GTP + D-Mannose1-phosphate <-> PPi + GDP-mannose  (cytosol)

13. GDPmannose 4,6-hydro-lyase (rxn00642), EC 4.2.1.47
   GDP-mannose -> H2O + GDP-4-dehydro-D-rhamnose  (cytosol)

14. Protein-N(pai)-phosphohistidine:sugar N(pai)-phosphotransferase (rxn06983), EC 2.7.1.69
   H+ + Sorbitol + Protein N-pros-phosphohistidine -> Sorbitol 6-phosphate + Protein histidine  (cytosol)